Listeria_monocytogenes_EGD-e_SEED_model (yw595/SEED): Pyruvate metabolism II: acetyl-CoA, acetogenesis from pyruvate
Organism: Listeria monocytogenes EGD
4 reactions and 7 genes.

reaction | equation | compartment | EC | gene rule | PMID
Acetyl phosphate phosphohydrolase | H2O + Acetylphosphate -> Phosphate + Acetate + 2 H+ | cytosol | 3.6.1.7 | peg.1373 | -
acetyl-CoA:enzyme N6-(dihydrolipoyl)lysine S-acetyltransferase | Acetyl-CoA + Dihydrolipoamide <-> CoA + S-Acetyldihydrolipoamide | cytosol | 2.3.1.12 | peg.1046 | -
2-(alpha-Hydroxyethyl)thiamine diphosphate:lipoamide | Lipoamide + 2-Hydroxyethyl-ThPP <-> TPP + S-Acetyldihydrolipoamide | cytosol | 1.2.4.1 | peg.1044 and peg.1045 | -
pyruvate:thiamin diphosphate acetaldehydetransferase | Pyruvate + TPP + H+ -> CO2 + 2-Hydroxyethyl-ThPP | cytosol | 1.2.4.1 | (peg.1044 and peg.1045) or (peg.1975 and peg.1976) or (peg.1997) | -